Cardiolipin Biosynthesis CL(18:1(9Z)/20:0/20:0/20:1(13Z)) (SMP0081704, PW082720)

Organism: Arabidopsis thaliana
Category: Metabolic

Description:
Cardiolipin (CL) is an important component of the inner mitochondrial membrane, and it is essential for the optimal function of numerous enzymes that are involved in mitochondrial energy metabolism (Wikipedia). Cardiolipin biosynthesis occurs mainly in the mitochondria. All membrane-localized enzymes are coloured dark green in the image. First, dihydroxyacetone phosphate (or glycerone phosphate) from glycolysis is used by the chloroplastic enzyme glycerol-3-phosphate dehydrogenase [NAD(+)] to synthesize sn-glycerol 3-phosphate. Second, the mitochondrial enzyme glycerol-3-phosphate acyltransferase esterifies an acyl-group to the sn-1 position of sn-glycerol 3-phosphate to form 1-acyl-sn-glycerol 3-phosphate (lysophosphatidic acid or LPA). Third, the enzyme 1-acyl-sn-glycerol-3-phosphate acyltransferase converts LPA into phosphatidic acid (PA or 1,2-diacyl-sn-glycerol 3-phosphate) by esterifying an acyl-group to the sn-2 position of the glycerol backbone. PA is then transferred to the inner mitochondrial membrane to continue cardiolipin synthesis. Fourth, magnesium-dependent phosphatidate cytidylyltransferase catalyzes the conversion of PA into CDP-diacylglycerol. Fifth, CDP-diacylglycerol--glycerol-3-phosphate 3-phosphatidyltransferase synthesizes phosphatidylglycerophosphate (PGP). Sixth, phosphatidylglycerophosphatase and protein-tyrosine phosphatase dephosphorylates PGP to form phosphatidylglycerol (PG). Last, cardiolipin synthase catalyzes the synthesis of cardiolipin by transferring a phosphatidyl group from a second CDP-diacylglycerol to PG. It requires a divalent metal cation cofactor.

Reactions:
1. NADH + Dihydroxyacetone phosphate + Hydrogen Ion => NAD + Glycerol 3-phosphate; enzyme: Glycerol-3-phosphate dehydrogenase [NAD(+)], chloroplastic (DHAPRD)
2. Oleoyl-CoA + Glycerol 3-phosphate => Coenzyme A + LPA(18:1(9Z)/0:0); enzyme: glycerol-3-phosphate acyltransferase 1 (GPAT1)
3. Eicosanoyl-CoA + LPA(18:1(9Z)/0:0) => Coenzyme A + PA(18:1(9Z)/20:0); enzyme: 1-acyl-sn-glycerol-3-phosphate acyltransferase 3 (LPAT3)
4. Transport: PA(18:1(9Z)/20:0) [Mitochondrial Outer Membrane] => PA(18:1(9Z)/20:0) [Mitochondrial Inner Membrane]
5. Cytidine triphosphate + PA(18:1(9Z)/20:0) => CDP-DG(18:1(9Z)/20:0) + Pyrophosphate; enzyme: Phosphatidate cytidylyltransferase 1 (CDS1); EC 2.7.7.41
6. CDP-DG(18:1(9Z)/20:0) + Glycerol 3-phosphate => Cytidine monophosphate + PGP(18:1(9Z)/20:0); enzyme: CDP-diacylglycerol--glycerol-3-phosphate 3-phosphatidyltransferase 1, chloroplastic (PGP1); EC 2.7.8.5
7. Water + PGP(18:1(9Z)/20:0) => PG(18:1(9Z)/20:0) + Phosphate; enzyme: Putative dual specificity protein phosphatase DSP8 (AT2G35680)
8. PG(18:1(9Z)/20:0) + CDP-DG(20:0/20:1(13Z)) => Cytidine monophosphate + CL(18:1(9Z)/20:0/20:0/20:1(13Z)); enzyme: Cardiolipin synthase (CMP-forming), mitochondrial (CLS)

Linked pathways:
Glycolysis via Dihydroxyacetone phosphate

Proteins:
Cardiolipin synthase (CMP-forming), mitochondrial (CLS, Q93YW7); Phosphatidate cytidylyltransferase 1 (CDS1, O04928); 1-acyl-sn-glycerol-3-phosphate acyltransferase 3 (LPAT3, Q9SYC8); Putative dual specificity protein phosphatase DSP8 (AT2G35680, Q9ZQP1); glycerol-3-phosphate acyltransferase 1 (GPAT1, Q9SHJ5); CDP-diacylglycerol--glycerol-3-phosphate 3-phosphatidyltransferase 1, chloroplastic (PGP1, O80952); Glycerol-3-phosphate dehydrogenase [NAD(+)] 1, chloroplastic (DHAPRD, Q9SCX9)

Metabolites:
CDP-DG(18:1(9Z)/20:0); CDP-DG(20:0/20:1(13Z)); CL(18:1(9Z)/20:0/20:0/20:1(13Z)); Coenzyme A; Cytidine monophosphate; Cytidine triphosphate; Dihydroxyacetone phosphate; Eicosanoyl-CoA; Glycerol 3-phosphate; Hydrogen Ion; LPA(18:1(9Z)/0:0); NAD; NADH; Oleoyl-CoA; PA(18:1(9Z)/20:0); PG(18:1(9Z)/20:0); PGP(18:1(9Z)/20:0); Phosphate; Pyrophosphate; Water

References:
PMID 22409430, PMID 22303259